ecModel (SysBioChalmers/EnzymeConstrained_humanModels): Retinol metabolism
Organism: Homo sapiens
70 reactions and 84 genes.
The model file names no subsystems; reactions are grouped by the subsystem or pathway that their identifiers have in BiGG, VMH, KEGG or MetaCyc, so a group may be only a fragment of its pathway.

- retinol → 9-cis-retinol in the cytosol. HMR_6643, encoded by RBP2 or RBP1.
- 9-cis-retinol + NAD+ → pmet_HMR_6644_REV in the cytosol. (reversible) (arm), encoded by HSD17B6 or RDH5 or RDH16 or RLBP1 or SDR16C5 or DHRS4L2.
- retinol → 13-cis-retinol in the cytosol. HMR_6645, encoded by RBP2 or RBP1.
- 13-cis-retinol [cytosol] + NAD+ [cytosol] + 2.24014e-09 prot_Q92781 [extracellular] → 13-cis-retinal [cytosol] + H+ [cytosol] + NADH [cytosol]. (reversible) (No1), encoded by RDH5.
- 13-cis-retinal + H2O + NAD+ → pmet_HMR_6675 in the cytosol. (arm), encoded by ALDH1A2 or ALDH1A1.
- 13-cis-retinal [cytosol] + H+ [cytosol] + NADPH [cytosol] + O2 [cytosol] + 1.17702e-05 prot_O43174 [extracellular] → 4-OH-13-cis-retinal [cytosol] + H2O [cytosol] + NADP+ [cytosol]. (No1), encoded by CYP26A1.
- 13-cis-retinal [cytosol] + H+ [cytosol] + NADH [cytosol] + 2.24014e-09 prot_Q92781 [extracellular] → 13-cis-retinol [cytosol] + NAD+ [cytosol]. (No1), encoded by RDH5.
- retinal → 9-cis-retinal in the endoplasmic reticulum. HMR_6650, encoded by RBP2 or RBP1.
- 9-cis-retinal + H2O + NAD+ → pmet_HMR_6652 in the endoplasmic reticulum. (arm), encoded by ALDH1A2 or ALDH1A1.
- 9-cis-retinal [endoplasmic reticulum] + H+ [endoplasmic reticulum] + NADPH [endoplasmic reticulum] + O2 [endoplasmic reticulum] + 2.17865e-05 prot_P05177 [extracellular] → 4-OH-9-cis-retinal [endoplasmic reticulum] + H2O [endoplasmic reticulum] + NADP+ [endoplasmic reticulum]. (No1), encoded by CYP1A2.
- 4-OH-9-cis-retinal [endoplasmic reticulum] + NADPH [endoplasmic reticulum] + O2 [endoplasmic reticulum] + 2.17865e-05 prot_P05177 [extracellular] → 4-oxo-9-cis-retinal [endoplasmic reticulum] + H+ [endoplasmic reticulum] + H2O [endoplasmic reticulum] + NADP+ [endoplasmic reticulum]. (No1), encoded by CYP1A2.
- NADP+ + retinol → pmet_HMR_6630 in the cytosol. (arm), encoded by RDH11 or DHRS9 or RDH8 or RDH10 or RDH12 or DHRS3.
- NAD+ + retinol → pmet_HMR_6631 in the cytosol. (arm), encoded by HSD17B6 or RDH5 or ADHFE1 or SDR16C5 or ADH6 or ADH1A or ADH7 or ADH1B or ADH5 or ADH1C.
- NADP+ + retinol → pmet_HMR_6632 in the endoplasmic reticulum. (arm), encoded by RDH11 or DHRS9 or RDH8 or RDH10 or RDH12 or DHRS3.
- NAD+ + retinol → pmet_HMR_6633 in the endoplasmic reticulum. (arm), encoded by HSD17B6 or RDH5 or ADHFE1 or SDR16C5 or ADH6 or ADH1A or ADH7 or ADH1B or ADH5 or ADH1C.
- NADPH [cytosol] + O2 [cytosol] + retinol [cytosol] + 1.17702e-05 prot_O43174 [extracellular] → 4-oxoretinol [cytosol] + H+ [cytosol] + H2O [cytosol] + NADP+ [cytosol]. (No1), encoded by CYP26A1.
- PC-LD pool + retinol → pmet_HMR_6635 in the cytosol. (arm), encoded by DGAT2 or RBP2 or RBP1 or LRAT or AWAT2 or DGAT1 or AWAT1.
- H2O + retinyl-ester → pmet_HMR_6636 in the cytosol. (arm), encoded by PNPLA4 or LIPE or PNPLA3 or LIPG or AADAC or DAGLA or RBP4 or DAGLB or LIPC or CEL or CES3 or CES2 or PNLIP or PNPLA2 or LIPF or PNLIPRP1 or CES1 or PNLIPRP3.
- H2O [cytosol] + retinyl-ester [cytosol] + 0.631313 prot_Q16518 [extracellular] → 11-cis-retinol [cytosol] + fatty acid-retinol pool [cytosol]. (No1), encoded by RPE65.
- 11-cis-retinol + PC-LD pool → pmet_HMR_6639 in the cytosol. (arm), encoded by DGAT2 or RBP2 or RBP1 or LRAT or AWAT2 or DGAT1 or AWAT1.
- 11-cis-retinol + palmitoyl-CoA → pmet_HMR_6671 in the cytosol. (arm), encoded by DGAT2 or LRAT or AWAT2 or DGAT1 or AWAT1.
- 11-cis-retinol + NAD+ → pmet_HMR_6638_REV in the cytosol. (reversible) (arm), encoded by HSD17B6 or RDH5 or RDH16 or RLBP1 or SDR16C5 or DHRS4L2.
- 11-cis-retinol + NADP+ → pmet_HMR_8709_REV in the cytosol. (reversible) (arm), encoded by HSD17B6 or RDH5 or RDH16 or RLBP1 or SDR16C5 or DHRS4L2.
- H+ [cytosol] + NADPH [cytosol] + O2 [cytosol] + retinol [cytosol] + 1.17702e-05 prot_Q9NR63 [extracellular] → 4-hydroxyvitamin A1 [cytosol] + H2O [cytosol] + NADP+ [cytosol]. (No1), encoded by CYP26B1.
- H+ [endoplasmic reticulum] + NADPH [endoplasmic reticulum] + O2 [endoplasmic reticulum] + retinol [endoplasmic reticulum] + 1.17702e-05 prot_Q9NR63 [extracellular] → 4-hydroxyvitamin A1 [endoplasmic reticulum] + H2O [endoplasmic reticulum] + NADP+ [endoplasmic reticulum]. (No1), encoded by CYP26B1.
- 9-cis-retinal + H+ + NADH → pmet_HMR_6644 in the cytosol. (arm), encoded by HSD17B6 or RDH5 or RDH16 or RLBP1 or SDR16C5 or DHRS4L2.
- H2O + NAD+ + retinal → pmet_HMR_6647 in the endoplasmic reticulum. (arm), encoded by ALDH1A2 or ALDH1A1.
- H+ [endoplasmic reticulum] + NADPH [endoplasmic reticulum] + O2 [endoplasmic reticulum] + retinal [endoplasmic reticulum] + 2.17865e-05 prot_P05177 [extracellular] → 4-OH-retinal [endoplasmic reticulum] + H2O [endoplasmic reticulum] + NADP+ [endoplasmic reticulum]. (No1), encoded by CYP1A2.
- 9-cis-retinal [cytosol] + H+ [cytosol] + NADPH [cytosol] + O2 [cytosol] + 2.17865e-05 prot_P05177 [extracellular] → 4-OH-9-cis-retinal [cytosol] + H2O [cytosol] + NADP+ [cytosol]. (No1), encoded by CYP1A2.
- 4-OH-9-cis-retinal [cytosol] + NADPH [cytosol] + O2 [cytosol] + 2.17865e-05 prot_P05177 [extracellular] → 4-oxo-9-cis-retinal [cytosol] + H+ [cytosol] + H2O [cytosol] + NADP+ [cytosol]. (No1), encoded by CYP1A2.
- H+ + NADPH + O2 + retinoate → pmet_HMR_6658 in the endoplasmic reticulum. (arm), encoded by CYP2D6 or CYP3A5 or CYP2C18 or CYP2E1 or CYP2J2 or CYP19A1 or CYP1B1 or CYP2C9 or CYP2C8 or CYP1A1 or CYP1A2 or CYP4B1 or CYP2U1 or CYP3A4 or CYP3A7 or CYP2S1 or CYP4F11 or CYP4Z1 or CYP4F12 or CYP4X1 or CYP4F8 or CYP2B6 or CYP2F1 or CYP2A13 or CYP2A7 or CYP2A6.
- 9-cis-retinoate [endoplasmic reticulum] + NADPH [endoplasmic reticulum] + O2 [endoplasmic reticulum] + 1.17702e-05 prot_Q9NR63 [extracellular] → 4-oxo-9-cis-retinoate [endoplasmic reticulum] + H+ [endoplasmic reticulum] + H2O [endoplasmic reticulum] + NADP+ [endoplasmic reticulum]. (No1), encoded by CYP26B1.
- 4-oxo-9-cis-retinoate + UDP-glucuronate → pmet_HMR_6669 in the endoplasmic reticulum. (arm), encoded by UGT2A3 or UGT2B28 or UGT3A1 or UGT3A2 or UGT2B7 or UGT2B15 or UGT2B17 or UGT2B11.
- 13-cis-retinal + H2O + NAD+ → pmet_HMR_6674 in the endoplasmic reticulum. (arm), encoded by ALDH1A2 or ALDH1A1.
- 13-cis-retinal + H2O + NAD+ → pmet_HMR_6676 in the endoplasmic reticulum. (arm), encoded by ALDH1A2 or ALDH1A1.
- 13-cis-retinal [endoplasmic reticulum] + H+ [endoplasmic reticulum] + NADPH [endoplasmic reticulum] + O2 [endoplasmic reticulum] + 1.17702e-05 prot_O43174 [extracellular] → 4-OH-13-cis-retinal [endoplasmic reticulum] + H2O [endoplasmic reticulum] + NADP+ [endoplasmic reticulum]. (No1), encoded by CYP26A1.
- 13-cis-retinoate + UDP-glucuronate → pmet_HMR_6679 in the cytosol. (arm), encoded by UGT2A3 or UGT2B28 or UGT3A1 or UGT3A2 or UGT2B7 or UGT2B15 or UGT2B17 or UGT2B11.
- 13-cis-retinoate + UDP-glucuronate → pmet_HMR_6680 in the endoplasmic reticulum. (arm), encoded by UGT2A3 or UGT2B28 or UGT3A1 or UGT3A2 or UGT2B7 or UGT2B15 or UGT2B17 or UGT2B11.
- 13-cis-retinoate [cytosol] + NADPH [cytosol] + O2 [cytosol] + 1.17702e-05 prot_Q9NR63 [extracellular] → 4-oxo-13-cis-retinoate [cytosol] + H+ [cytosol] + H2O [cytosol] + NADP+ [cytosol]. (No1), encoded by CYP26B1.
- 13-cis-retinoate [endoplasmic reticulum] + NADPH [endoplasmic reticulum] + O2 [endoplasmic reticulum] + 1.17702e-05 prot_Q9NR63 [extracellular] → 4-oxo-13-cis-retinoate [endoplasmic reticulum] + H+ [endoplasmic reticulum] + H2O [endoplasmic reticulum] + NADP+ [endoplasmic reticulum]. (No1), encoded by CYP26B1.
- 13-cis-retinoate [cytosol] + H+ [cytosol] + NADPH [cytosol] + O2 [cytosol] + 1.17702e-05 prot_Q9NR63 [extracellular] → 5,8-epoxy-13-cis-retinoate [cytosol] + H2O [cytosol] + NADP+ [cytosol]. (No1), encoded by CYP26B1.
- H+ [endoplasmic reticulum] + NADPH [endoplasmic reticulum] + O2 [endoplasmic reticulum] + retinoate [endoplasmic reticulum] + 1.17702e-05 prot_O43174 [extracellular] → 4-hydroxy-all-trans-retinoate [endoplasmic reticulum] + H2O [endoplasmic reticulum] + NADP+ [endoplasmic reticulum]. (No1), encoded by CYP26A1.
- 4-hydroxy-all-trans-retinoate [endoplasmic reticulum] + NADPH [endoplasmic reticulum] + O2 [endoplasmic reticulum] + 1.17702e-05 prot_Q9NR63 [extracellular] → 4-oxo-all-trans-retinoate [endoplasmic reticulum] + H+ [endoplasmic reticulum] + H2O [endoplasmic reticulum] + NADP+ [endoplasmic reticulum]. (No1), encoded by CYP26B1.
- beta-carotene [cytosol] + O2 [cytosol] + 3.7037e-05 prot_Q9HAY6 [extracellular] → 2 retinal [cytosol]. (No1), encoded by BCO1.
- retinal → 11-cis-retinal in the cytosol. HMR_6651, encoded by RBP2 or RBP1.
- 11-cis-retinal + H+ + NADH → pmet_HMR_6638 in the cytosol. (arm), encoded by HSD17B6 or RDH5 or RDH16 or RLBP1 or SDR16C5 or DHRS4L2.
- 11-cis-retinal + H+ + NADPH → pmet_HMR_8709 in the cytosol. (arm), encoded by HSD17B6 or RDH5 or RDH16 or RLBP1 or SDR16C5 or DHRS4L2.
- PE-LD pool + retinal → APE + H+ + H2O in the cytosol. (reversible), encoded by ALDH1A2 or ALDH1A1.
- APE + H+ + H2O → PE-LD pool + retinal in the cytosol. HMR_6690, encoded by UGT2A3 or UGT2B28 or UGT3A1 or UGT3A2 or UGT2B7 or UGT2B15 or UGT2B17 or UGT2B11.
- APE + H+ + retinal → A2PE-H2 + H2O in the cytosol. (reversible), no gene assigned.
- A2PE-H2 + H2O → APE + H+ + retinal in the cytosol. HMR_6691, no gene assigned.
- H2O + NAD+ + retinal → pmet_HMR_6646 in the cytosol. (arm), encoded by ALDH1A2 or ALDH1A1.
- H+ [cytosol] + NADPH [cytosol] + O2 [cytosol] + retinal [cytosol] + 2.17865e-05 prot_P05177 [extracellular] → 4-OH-retinal [cytosol] + H2O [cytosol] + NADP+ [cytosol]. (No1), encoded by CYP1A2.
- A2PE-H2 + FAD → A2PE + FADH2 in the cytosol. HMR_6692, no gene assigned.
- A2PE + H2O → N-retinylidene-N-retinylethanolamine + phosphatidate-LD-PE pool in the cytosol. HMR_6693, no gene assigned.
- N-retinylidene-N-retinylethanolamine + phosphatidate-LD-PE pool → A2PE + H2O in the cytosol. (reversible), no gene assigned.
- A2PE + FADH2 → A2PE-H2 + FAD in the cytosol. (reversible), no gene assigned.
- 9-cis-retinoate + H+ + NADH → pmet_HMR_6652_REV in the endoplasmic reticulum. (reversible) (arm), encoded by ALDH1A2 or ALDH1A1.
- 4-oxo-9-cis-retinoyl-beta-glucuronide + UDP → pmet_HMR_6668_REV in the cytosol. (reversible) (arm), encoded by UGT2A3 or UGT2B28 or UGT3A1 or UGT3A2 or UGT2B7 or UGT2B15 or UGT2B17 or UGT2B11.
- 11-cis-retinyl-palmitate + CoA → pmet_HMR_6671_REV in the cytosol. (reversible) (arm), encoded by DGAT2 or LRAT or AWAT2 or DGAT1 or AWAT1.
- H+ + NADH + retinoate → pmet_HMR_6674_REV in the endoplasmic reticulum. (reversible) (arm), encoded by ALDH1A2 or ALDH1A1.
- 13-cis-retinoate + H+ + NADH → pmet_HMR_6675_REV in the cytosol. (reversible) (arm), encoded by ALDH1A2 or ALDH1A1.
- 13-cis-retinoate + H+ + NADH → pmet_HMR_6676_REV in the endoplasmic reticulum. (reversible) (arm), encoded by ALDH1A2 or ALDH1A1.
- 9-cis-retinoate → retinoate in the cytosol. HMR_6659, encoded by CYP2D6 or CYP3A5 or CYP2C18 or CYP2E1 or CYP2J2 or CYP19A1 or CYP1B1 or CYP2C9 or CYP2C8 or CYP1A1 or CYP1A2 or CYP4B1 or CYP2U1 or CYP3A4 or CYP3A7 or CYP2S1 or CYP4F11 or CYP4Z1 or CYP4F12 or CYP4X1 or CYP4F8 or CYP2B6 or CYP2F1 or CYP2A13 or CYP2A7 or CYP2A6.
- retinoate → 9-cis-retinoate in the cytosol. (reversible), encoded by ALDH1A2 or ALDH1A1.
- 9-cis-retinoate [cytosol] + NADPH [cytosol] + O2 [cytosol] + 1.17702e-05 prot_Q9NR63 [extracellular] → 4-oxo-9-cis-retinoate [cytosol] + H+ [cytosol] + H2O [cytosol] + NADP+ [cytosol]. (No1), encoded by CYP26B1.
- 4-oxo-9-cis-retinoate + UDP-glucuronate → pmet_HMR_6668 in the cytosol. (arm), encoded by UGT2A3 or UGT2B28 or UGT3A1 or UGT3A2 or UGT2B7 or UGT2B15 or UGT2B17 or UGT2B11.
- H+ + NADPH + O2 + retinoate → pmet_HMR_6657 in the cytosol. (arm), encoded by CYP2D6 or CYP3A5 or CYP2C18 or CYP2E1 or CYP2J2 or CYP19A1 or CYP1B1 or CYP2C9 or CYP2C8 or CYP1A1 or CYP1A2 or CYP4B1 or CYP2U1 or CYP3A4 or CYP3A7 or CYP2S1 or CYP4F11 or CYP4Z1 or CYP4F12 or CYP4X1 or CYP4F8 or CYP2B6 or CYP2F1 or CYP2A13 or CYP2A7 or CYP2A6.
- H+ [cytosol] + NADPH [cytosol] + O2 [cytosol] + retinoate [cytosol] + 1.17702e-05 prot_O43174 [extracellular] → 4-hydroxy-all-trans-retinoate [cytosol] + H2O [cytosol] + NADP+ [cytosol]. (No1), encoded by CYP26A1.
- 4-hydroxy-all-trans-retinoate [cytosol] + NADPH [cytosol] + O2 [cytosol] + 1.17702e-05 prot_Q9NR63 [extracellular] → 4-oxo-all-trans-retinoate [cytosol] + H+ [cytosol] + H2O [cytosol] + NADP+ [cytosol]. (No1), encoded by CYP26B1.

Genes: RBP2, RBP1, CYP2D6, CYP3A5, CYP2C18, CYP2E1, CYP2J2, CYP19A1, CYP1B1, CYP2C9, CYP2C8, CYP1A1, CYP1A2, CYP4B1, CYP2U1, CYP3A4, CYP3A7, CYP2S1, CYP4F11, CYP4Z1, CYP4F12, CYP4X1, CYP4F8, CYP2B6, CYP2F1, CYP2A13, CYP2A7, CYP2A6, UGT2A3, UGT2B28, UGT3A1, UGT3A2, UGT2B7, UGT2B15, UGT2B17, UGT2B11, ALDH1A2, ALDH1A1, RDH11, DHRS9, RDH8, RDH10, RDH12, DHRS3, HSD17B6, RDH5, ADHFE1, SDR16C5, ADH6, ADH1A, ADH7, ADH1B, ADH5, ADH1C, CYP26A1, DGAT2, LRAT, AWAT2, DGAT1, AWAT1, PNPLA4, LIPE, PNPLA3, LIPG, AADAC, DAGLA, RBP4, DAGLB, LIPC, CEL, CES3, CES2, PNLIP, PNPLA2, LIPF, PNLIPRP1, CES1, PNLIPRP3, RPE65, RDH16, RLBP1, DHRS4L2, CYP26B1, BCO1